One subsystem of BiGGr 562_54940, a genome-scale metabolic model of Escherichia coli (genome 562.54940): 145 reactions and 132 genes.
The model file names no subsystems; reactions are grouped by the subsystem or pathway that their identifiers have in BiGG, VMH, KEGG or MetaCyc, so a group may be only a fragment of its pathway.

reaction | equation | compartment | EC | gene rule | PMID
3,4-Dihydroxy-2-butanone-4-phosphate synthase | D-ribulose 5-phosphate(2-) => (2S)-2-hydroxy-3-oxobutyl phosphate(2-) + formate + hydron | cytosol | 4.1.99.12 | FKEICJCK_03016 | -
5-amino-6-(5-phosphoribosylamino)uracil reductase | 5-amino-6-(5-phospho-D-ribosylamino)uracil(2-) + hydron + NADPH(4-) => 5-amino-6-(5-phosphoribitylamino)uracil(2-) + NADP(3-) | cytosol | 1.1.1.193 | FKEICJCK_00388 | -
pyrimidine phosphatase | 5-amino-6-(5-phosphoribitylamino)uracil(2-) + H2O => 5-amino-6-(D-ribitylamino)uracil + phosphate | cytosol | 3.1.3.-, 3.1.3.104 | FKEICJCK_00818 or FKEICJCK_03789 | -
glutathione oxidoreductase | glutathione disulfide(2-) + hydron + NADPH(4-) <=> 2 glutathionate(1-) + NADP(3-) | cytosol | 1.8.1.7 | FKEICJCK_03471 | -
formaldehyde glutathione ligase (spontaneous) | formaldehyde + glutathionate(1-) <=> S-(hydroxymethyl)glutathione(1-) | cytosol | 4.4.1.22 | none (spontaneous) | -
formaldehyde dehydrogenase | S-(hydroxymethyl)glutathione(1-) + NAD(1-) <=> S-formylglutathionate(1-) + hydron + NADH(2-) | cytosol | 1.1.1, 1.1.1.284 | FKEICJCK_00331 | -
S-Formylglutathione hydralase | S-formylglutathionate(1-) + H2O => formate + glutathionate(1-) + hydron | cytosol | 3.1.2.12 | FKEICJCK_02132 or FKEICJCK_00330 | -
coproporphyrinogen oxidase (O2 required) | coproporphyrinogen III(4-) + 2 hydron + dioxygen => 2 CO2 + 2 H2O + protoporphyrinogen(2-) | cytosol | 1.3.3.3 | FKEICJCK_02419 | -
protoporphyrinogen oxidase (aerobic) | 1.5 dioxygen + protoporphyrinogen(2-) => 3 H2O + protoporphyrinate | cytosol | 1.3.3.4 | FKEICJCK_03824 | -
Ferrochelatase | iron(2+) + protoporphyrinate => 2 hydron + ferroheme b(2-) | cytosol | 4.99.1.1 | FKEICJCK_00448 or FKEICJCK_02414 or FKEICJCK_00995 | -
uroporphyrinogen decarboxylase (uroporphyrinogen III) | 4 hydron + uroporphyrinogen III(8-) => 4 CO2 + coproporphyrinogen III(4-) | cytosol | 4.1.1.37 | FKEICJCK_03973 | -
Oxygen Independent coproporphyrinogen-III oxidase | 2 (S)-S-adenosyl-L-methionine + coproporphyrinogen III(4-) => 2 CO2 + 2 5'-deoxyadenosine + 2 L-methionine + protoporphyrinogen(2-) | cytosol | 1.3.98.3, 1.3.99.22 | FKEICJCK_03840 | -
5'-deoxyadenosine nuclosidase | 5'-deoxyadenosine + H2O => 5-deoxy-D-ribose + adenine | cytosol | - | FKEICJCK_00152 | -
protoporphyrinogen oxidase (anaerobic) | 3 fumarate(2-) + protoporphyrinogen(2-) => protoporphyrinate + 3 succinate(2-) | cytosol | 1.3.3.4 | FKEICJCK_03824 | -
thiamine-phosphate diphosphorylase | 4-amino-2-methyl-5-diphosphonatooxymethylpyrimidine(3-) + 4-methyl-5-(2-phosphonatooxyethyl)thiazole(2-) + hydron => diphosphate(3-) + thiamine(1+) monophosphate(2-) | cytosol | 2.5.1.3 | FKEICJCK_03969 | -
(L-seryl)adenylate synthase | ATP(4-) + hydron + L-serine <=> diphosphate(3-) + L-seryl-AMP | cytosol | - | FKEICJCK_00561 | -
enterochelin synthase | 3 2,3-dihydroxybenzoyl 5'-adenylate(1-) + 3 L-seryl-AMP => 6 adenosine 5'-monophosphate(2-) + enterobactin + 9 hydron | cytosol | - | FKEICJCK_00557 | -
phosphopantothenoylcysteine decarboxylase | N-[(R)-4-phosphonatopantothenoyl]-L-cysteinate(3-) + hydron => CO2 + D-pantetheine 4'-phosphate(2-) | cytosol | 4.1.1.36 | FKEICJCK_03617 | -
pantetheine-phosphate adenylyltransferase | ATP(4-) + hydron + D-pantetheine 4'-phosphate(2-) => 3'-dephospho-CoA(2-) + diphosphate(3-) | cytosol | 2.7.7.3 | FKEICJCK_03612 | -
dephospho-CoA kinase | ATP(4-) + 3'-dephospho-CoA(2-) => ADP(3-) + coenzyme A(4-) + hydron | cytosol | 2.7.1.24 | FKEICJCK_00097 | -
ThDP adenylyl transferase | ADP(3-) + hydron + thiamine(1+) diphosphate(3-) => adenosine thiamine triphosphate(2-) + phosphate | cytosol | 2.7.7 | - | -
o-succinylbenzoate-CoA ligase | ATP(4-) + coenzyme A(4-) + 2-succinatobenzoate => adenosine 5'-monophosphate(2-) + diphosphate(3-) + 4-(2-carboxyphenyl)-4-oxobutanoyl-CoA(5-) | cytosol | 6.2.1.26 | FKEICJCK_02241 | -
1,4-dihydroxy-2-napthoyl-CoA synthase | hydron + 4-(2-carboxyphenyl)-4-oxobutanoyl-CoA(5-) => 1,4-dihydroxy-2-naphthoyl-CoA(4-) + H2O | cytosol | - | FKEICJCK_02243 | -
1,4-dihydroxy-2-napthoyl-CoA thioesterase | 1,4-dihydroxy-2-naphthoyl-CoA(4-) + H2O => coenzyme A(4-) + 1,4-dihydroxy-2-naphthoate + hydron | cytosol | - | FKEICJCK_01667 | -
1,4-dihydroxy-2-naphthoate octaprenyltransferase | 1,4-dihydroxy-2-naphthoate + hydron + all-trans-octaprenyl diphosphate(3-) => 2-demethylmenaquinol-8 + CO2 + diphosphate(3-) | cytosol | 2.5.1.74 | FKEICJCK_03907 | -
S-adenosylmethione:2-demthylmenaquinole methyltransferase (menaquinone 8) | 2-demethylmenaquinol-8 + (S)-S-adenosyl-L-methionine => S-adenosyl-L-homocysteine zwitterion + hydron + menaquinol-8 | cytosol | 2.1.1.163 | FKEICJCK_03809 | -
nicotinamide-nucleotide adenylyltransferase | ATP(4-) + hydron + NMN(-) => NAD(1-) + diphosphate(3-) | cytosol | 2.7.7.1, 2.7.7.18 | FKEICJCK_04380 or FKEICJCK_00615 | -
NAD kinase | ATP(4-) + NAD(1-) => ADP(3-) + hydron + NADP(3-) | cytosol | 2.7.1.23 | FKEICJCK_02598 | -
2,3-dihydro-2,3-dihydroxybenzoate dehydrogenase | 2,3-dihydroxy-2,3-dihydrobenzoate + NAD(1-) <=> 2,3-dihydroxybenzoate + hydron + NADH(2-) | cytosol | 1.3.1.28 | FKEICJCK_00571 | -
2,3-dihydroxybenzoate adenylate synthase | 2,3-dihydroxybenzoate + ATP(4-) + hydron => 2,3-dihydroxybenzoyl 5'-adenylate(1-) + diphosphate(3-) | cytosol | 2.7.7.58 | FKEICJCK_00569 | -
1-deoxy-D-xylulose 5-phosphate synthase | glyceraldehyde 3-phosphate(2-) + hydron + pyruvate => CO2 + 1-deoxy-D-xylulose 5-phosphate(2-) | cytosol | 2.2.1.7 | FKEICJCK_00394 | -
1-deoxy-D-xylulose reductoisomerase | 1-deoxy-D-xylulose 5-phosphate(2-) + hydron + NADPH(4-) => 2-C-methyl-D-erythritol 4-phosphate(2-) + NADP(3-) | cytosol | 1.1.1.267 | FKEICJCK_00165 | -
2-C-methyl-D-erythritol 4-phosphate cytidylyltransferase | 2-C-methyl-D-erythritol 4-phosphate(2-) + CTP(4-) + hydron => 4-CDP-2-C-methyl-D-erythritol(2-) + diphosphate(3-) | cytosol | 2.7.7.60 | FKEICJCK_02728 | -
4-(cytidine 5'-diphospho)-2-C-methyl-D-erythritol kinase | 4-CDP-2-C-methyl-D-erythritol(2-) + ATP(4-) => 4-CDP-2-C-methyl-D-erythritol 2-phosphate(4-) + ADP(3-) + hydron | cytosol | 2.7.1.148 | FKEICJCK_01180 | -
2-C-methyl-D-erythritol 2,4-cyclodiphosphate synthase | 4-CDP-2-C-methyl-D-erythritol 2-phosphate(4-) => 2-C-methyl-D-erythritol 2,4-cyclic diphosphate(2-) + cytidine 5'-monophosphate(2-) | cytosol | 4.6.1.12 | FKEICJCK_02727 | -
nicotinate-nucleotide diphosphorylase (carboxylating) | 2 hydron + 5-O-phosphonato-alpha-D-ribofuranosyl diphosphate(5-) + quinolinate(2-) => CO2 + nicotinate D-ribonucleotide(2-) + diphosphate(3-) | cytosol | 2.4.2.19 | FKEICJCK_00102 | -
Nicotinate-nucleotide dimethylbenzimidazole phosphoribosyltransferase | 5,6-dimethylbenzimidazole + nicotinate D-ribonucleotide(2-) => alpha-ribazole 5'-phosphate(2-) + hydron + nicotinate | cytosol | 2.4.2.21 | FKEICJCK_01969 | -
alpha-ribazole 5-phosphate phosphatase | alpha-ribazole 5'-phosphate(2-) + H2O => phosphate + alpha-ribazole | cytosol | 3.1.3.73 | FKEICJCK_00614 | -
Adenosylcobalamin 5'-phosphate synthase | adenosylcobinamide guanosyl diphosphate(1-) + alpha-ribazole => cobamamide + guanosine 5'-monophosphate(2-) + hydron | cytosol | 2.7.8.26 | FKEICJCK_01970 | -
cob(I)alamin adenosyltransferase | ATP(4-) + cob(I)alamin(1-) + hydron <=> cobamamide + triphosphate(4-) | cytosol | 2.5.1.17 | FKEICJCK_01245 | -
Cobinamide adenyltransferase | ATP(4-) + cobinamide + hydron <=> adenosylcobinamide + triphosphate(4-) | cytosol | 2.5.1.17 | FKEICJCK_01245 | -
Adenosyl cobinamide kinase | adenosylcobinamide + ATP(4-) => adenosylcobinamide phosphate(1-) + ADP(3-) + hydron | cytosol | 2.7.1.156 | FKEICJCK_01971 | -
Adenosyl cobinamide phosphate guanyltransferase | adenosylcobinamide phosphate(1-) + GTP(4-) + hydron => adenosylcobinamide guanosyl diphosphate(1-) + diphosphate(3-) | cytosol | 2.7.7.62 | FKEICJCK_01971 | -
Octaprenyl-hydroxybenzoate decarboxylase | 4-hydroxy-3-octaprenylbenzoate + hydron => 2-octaprenylphenol + CO2 | cytosol | 4.1.1.98 | FKEICJCK_02293 | -
2-Octaprenylphenol hydroxylase (anaerobic) | 2-octaprenylphenol + 2 ATP(4-) + 3 H2O + NAD(1-) => 3-(all-trans-octaprenyl)benzene-1,2-diol + 2 ADP(3-) + 3 hydron + NADH(2-) + 2 phosphate | cytosol | - | - | -
2-octaprenyl-6-hydroxyphenol methylase | 3-(all-trans-octaprenyl)benzene-1,2-diol + (S)-S-adenosyl-L-methionine => 2-methoxy-6-(all-trans-octaprenyl)phenol + S-adenosyl-L-homocysteine zwitterion + hydron | cytosol | 2.1.1.222 | FKEICJCK_02211 | -
2-octaprenyl-6-methoxyphenol hydroxylase (NADPH) | 2-methoxy-6-(all-trans-octaprenyl)phenol + hydron + NADPH(4-) + dioxygen => 6-methoxy-2-octaprenylhydroquinone + H2O + NADP(3-) | cytosol | - | FKEICJCK_02889 | -
2-Octaprenyl-6-methoxy-benzoquinol methylase | 6-methoxy-2-octaprenylhydroquinone + (S)-S-adenosyl-L-methionine => 5-methoxy-2-methyl-3-octaprenylhydroquinone + S-adenosyl-L-homocysteine zwitterion + hydron | cytosol | 2.1.1.201 | FKEICJCK_03809 | -
2-Octaprenyl-3-methyl-6-methoxy-1,4-benzoquinol hydroxylase (anaerobic) | 5-methoxy-2-methyl-3-octaprenylhydroquinone + 2 ATP(4-) + 3 H2O + NAD(1-) => 3-demethylubiquinol-8 + 2 ADP(3-) + 3 hydron + NADH(2-) + 2 phosphate | cytosol | - | - | -
3-Dimethylubiquinonol 3-methyltransferase | 3-demethylubiquinol-8 + (S)-S-adenosyl-L-methionine => S-adenosyl-L-homocysteine zwitterion + hydron + ubiquinol-8 | cytosol | 2.1.1.64 | FKEICJCK_02211 | -
1-hydroxy-2-methyl-2-(E)-butenyl 4-diphosphate reductase (dmpp) | (2E)-4-hydroxy-3-methylbut-2-enyl diphosphate(3-) + hydron + NADH(2-) => prenyl diphosphate(3-) + H2O + NAD(1-) | cytosol | 1.17.1.2 | FKEICJCK_00026 | -
dimethylallyltranstransferase | prenyl diphosphate(3-) + isopentenyl diphosphate(3-) => geranyl diphosphate(3-) + diphosphate(3-) | cytosol | 2.5.1.1 | FKEICJCK_00395 | -
geranyltranstransferase | geranyl diphosphate(3-) + isopentenyl diphosphate(3-) => 2-trans,6-trans-farnesyl diphosphate(3-) + diphosphate(3-) | cytosol | 2.5.1.10 | FKEICJCK_00395 | -
Undecaprenyl diphosphate synthase | 2-trans,6-trans-farnesyl diphosphate(3-) + 8 isopentenyl diphosphate(3-) => 8 diphosphate(3-) + ditrans,polycis-undecaprenyl diphosphate(3-) | cytosol | 2.5.1, 2.5.1.31, 2.5.1. | FKEICJCK_00166 | -
Octaprenyl pyrophosphate synthase | 2-trans,6-trans-farnesyl diphosphate(3-) + 5 isopentenyl diphosphate(3-) => all-trans-octaprenyl diphosphate(3-) + 5 diphosphate(3-) | cytosol | 2.5.1.90 | FKEICJCK_03157 | -
Hydroxybenzoate octaprenyltransferase | 4-hydroxybenzoate + all-trans-octaprenyl diphosphate(3-) => 4-hydroxy-3-octaprenylbenzoate + diphosphate(3-) | cytosol | 2.5.1.39 | FKEICJCK_04020 | -
isopentenyl-diphosphate D-isomerase | isopentenyl diphosphate(3-) <=> prenyl diphosphate(3-) | cytosol | 5.3.3.2 | FKEICJCK_02871 | -
NAD nucleosidase | H2O + NAD(1-) => ADP-D-ribose(2-) + hydron + nicotinamide | cytosol | 3.2.2.5, 3.2.2.6, 3.5.1.- | - | -
1-hydroxy-2-methyl-2-(E)-butenyl 4-diphosphate reductase (ipdp) | (2E)-4-hydroxy-3-methylbut-2-enyl diphosphate(3-) + hydron + NADH(2-) => H2O + isopentenyl diphosphate(3-) + NAD(1-) | cytosol | 1.17.1.2 | FKEICJCK_00026 | -
Pyridoxine 5'-phosphate synthase | 1-deoxy-D-xylulose 5-phosphate(2-) + NAD(1-) + 4-(phosphonatooxy)-L-threonine(2-) => CO2 + 2 H2O + hydron + NADH(2-) + pyridoxine 5'-phosphate(2-) + phosphate | cytosol | - | FKEICJCK_02550 and FKEICJCK_00049 | -
diaminohydroxyphosphoribosylaminopryrimidine deaminase (25drapp) | 2,5-diamino-6-(1-D-ribosylamino)pyrimidin-4(3H)-one 5'-phosphate(2-) + H2O + hydron => 5-amino-6-(5-phospho-D-ribosylamino)uracil(2-) + ammonium | cytosol | 3.5.4.26 | FKEICJCK_00388 | -
aspartate 1-decarboxylase | L-aspartate(1-) + hydron => beta-alanine + CO2 | cytosol | 4.1.1.11, 4.1.1.15 | FKEICJCK_00124 | -
pantothenate synthase | beta-alanine + ATP(4-) + (R)-pantoate => adenosine 5'-monophosphate(2-) + hydron + (R)-pantothenate + diphosphate(3-) | cytosol | 6.3.2.1 | FKEICJCK_00126 | -
Biotin sulfoxide reductase | biotinate sulfoxide(1-) + hydron + NADPH(4-) => biotinate + H2O + NADP(3-) | cytosol | 1.-.-.- | FKEICJCK_03525 | -
NADP phosphatase | H2O + NADP(3-) => NAD(1-) + phosphate | cytosol | 3.1.3.-, 3.1.3.1, 3.1.3.2 | - | -
Erythrose 4-phosphate dehydrogenase | D-erythrose 4-phosphate(2-) + H2O + NAD(1-) <=> 4-O-phosphonato-D-erythronate(3-) + 2 hydron + NADH(2-) | cytosol | 1.2.1.72 | FKEICJCK_02908 or FKEICJCK_01761 or FKEICJCK_01395 | -
Erythronate 4-phosphate (4per) dehydrogenase | 4-O-phosphonato-D-erythronate(3-) + NAD(1-) <=> hydron + NADH(2-) + (R)-3-hydroxy-2-oxo-4-(phosphonatoooxy)butanoate | cytosol | 1.1.1.290 | FKEICJCK_02302 | -
Biotin sulfoxide reductase | biotinate sulfoxide(1-) + hydron + NADH(2-) => biotinate + H2O + NAD(1-) | cytosol | - | FKEICJCK_03525 | -
pyridoxine 5'-phosphate oxidase (anaerboic | NAD(1-) + pyridoxine 5'-phosphate(2-) => hydron + NADH(2-) + pyridoxal 5'-phosphate(2-) | cytosol | - | - | -
flavin reductase | hydron + NADPH(4-) + riboflavin => NADP(3-) + 1,5-dihydroriboflavin | cytosol | 1.5.1.30, 1.5.1.41 | FKEICJCK_03818 or (FKEICJCK_02745 and FKEICJCK_02744) | -
dihydrofolate reductase | dihydrofolate(2-) + hydron + NADPH(4-) <=> NADP(3-) + (6S)-5,6,7,8-tetrahydrofolate(2-) | cytosol | 1.5.1.3 | FKEICJCK_01584 or FKEICJCK_00045 | -
2-dehydropantoate 2-reductase | 2-dehydropantoate + hydron + NADPH(4-) => NADP(3-) + (R)-pantoate | cytosol | 1.1.1.169 | FKEICJCK_00399 or FKEICJCK_03751 | -
flavin reductase (NAD) | hydron + NADH(2-) + riboflavin => NAD(1-) + 1,5-dihydroriboflavin | cytosol | 1.5.1.36, 1.5.1.41 | FKEICJCK_03818 | -
7-cyano-7-deazaguanine reductase | 3 hydron + 2 NADPH(4-) + 7-cyano-7-deazaguanine => 2 NADP(3-) + 7-ammoniomethyl-7-deazaguanine | cytosol | 1.7.1.13 | FKEICJCK_04152 | -
7-deaza-7-carboxyguanine synthase | 5,6,7,8-tetrahydropterin-6-carboxylate + hydron => 7-carboxylato-7-deazaguanine + ammonium | cytosol | 4.3.99.3 | - | -
7-cyano-7-carbaguanine synthase | ATP(4-) + 7-carboxylato-7-deazaguanine + ammonium => ADP(3-) + H2O + hydron + phosphate + 7-cyano-7-deazaguanine | cytosol | 6.3.4.20 | FKEICJCK_00418 | -
Dihydromonapterin reductase | 7,8-dihydromonapterin + hydron + NADPH(4-) => NADP(3-) + tetrahydromonapterin | cytosol | - | FKEICJCK_01584 | -
2-succinyl-5-enolpyruvyl-6-hydroxy-3-cyclohexene-1-carboxylate synthase | 2-oxoglutarate(2-) + hydron + isochorismate(2-) => (1R,2S,5S,6S)-2-(3-carboxylatopropanoyl)-5-[(1-carboxylatovinyl)oxy]-6-hydroxycyclohex-3-ene-1-carboxylate + CO2 | cytosol | 2.2.1.9 | FKEICJCK_02245 | -
2-succinyl-6-hydroxy-2,4-cyclohexadiene 1-carboxylate synthase | (1R,2S,5S,6S)-2-(3-carboxylatopropanoyl)-5-[(1-carboxylatovinyl)oxy]-6-hydroxycyclohex-3-ene-1-carboxylate => (1R,6R)-2-(3-carboxylatopropanoyl)-6-hydroxycyclohexa-2,4-diene-1-carboxylate + pyruvate | cytosol | 4.2.99.20 | FKEICJCK_02244 | -
O-succinylbenzoate-CoA synthase | (1R,6R)-2-(3-carboxylatopropanoyl)-6-hydroxycyclohexa-2,4-diene-1-carboxylate => H2O + 2-succinatobenzoate | cytosol | 4.2.1.113 | FKEICJCK_02242 | -
2-Octaprenyl-3-methyl-6-methoxy-1,4-benzoquinol hydroxylase (NADPHl) | 5-methoxy-2-methyl-3-octaprenylhydroquinone + hydron + NADPH(4-) + dioxygen => 3-demethylubiquinol-8 + H2O + NADP(3-) | cytosol | - | FKEICJCK_00638 | -
2-Octaprenylphenol hydroxylase (NADPH) | 2-octaprenylphenol + hydron + NADPH(4-) + dioxygen => 3-(all-trans-octaprenyl)benzene-1,2-diol + H2O + NADP(3-) | cytosol | - | FKEICJCK_02888 | -
alanine transaminase | L-alanine + pyridoxal 5'-phosphate(2-) => pyridoxamine 5'-phosphate(1-) + pyruvate | cytosol | - | FKEICJCK_00844 or FKEICJCK_02537 | -
pyridoxamine 5'-phosphate oxidase | H2O + dioxygen + pyridoxamine 5'-phosphate(1-) => hydrogen peroxide + ammonium + pyridoxal 5'-phosphate(2-) | cytosol | 1.4.3.5 | FKEICJCK_01618 | -
D-alanine transaminase | D-alanine + pyridoxal 5'-phosphate(2-) => pyridoxamine 5'-phosphate(1-) + pyruvate | cytosol | - | FKEICJCK_02537 or FKEICJCK_00844 | -
hypothetical enyme | H2O + pyridoxamine 5'-phosphate(1-) => phosphate + pyridoxaminium(1+) | cytosol | 3.1.3.74 | - | -
Pyridoxal 5-phosphate phosphatase | H2O + pyridoxal 5'-phosphate(2-) => phosphate + pyridoxal | cytosol | 3.1.3.74 | FKEICJCK_00420 or FKEICJCK_03802 or FKEICJCK_00740 or FKEICJCK_00647 | -
O-Phospho-4-hydroxy-L-threonine:2-oxoglutarate aminotransferase | L-glutamate(1-) + (R)-3-hydroxy-2-oxo-4-(phosphonatoooxy)butanoate <=> 2-oxoglutarate(2-) + 4-(phosphonatooxy)-L-threonine(2-) | cytosol | 2.6.1.52 | FKEICJCK_00881 | -
pantothenate kinase | ATP(4-) + (R)-pantothenate => (R)-4'-phosphonatopantothenate(3-) + ADP(3-) + hydron | cytosol | 2.7.1.33 | FKEICJCK_03950 | -
Pyridoxine 5-phosphate phosphatase | H2O + pyridoxine 5'-phosphate(2-) => phosphate + pyridoxine | cytosol | 3.1.3.74 | FKEICJCK_00740 | -
pyridoxine kinase | ATP(4-) + pyridoxine => ADP(3-) + hydron + pyridoxine 5'-phosphate(2-) | cytosol | 2.7.1.35 | FKEICJCK_02401 | -
pyridoxine 5'-phosphate oxidase | dioxygen + pyridoxine 5'-phosphate(2-) => hydrogen peroxide + pyridoxal 5'-phosphate(2-) | cytosol | 1.4.3.5 | FKEICJCK_01618 | -
nicotinamidase | H2O + nicotinamide => nicotinate + ammonium | cytosol | 3.5.1.19 | FKEICJCK_01750 | -
nicotinic acid mononucleotide pyrophosphorylase | ATP(4-) + H2O + nicotinate + 5-O-phosphonato-alpha-D-ribofuranosyl diphosphate(5-) => ADP(3-) + nicotinate D-ribonucleotide(2-) + phosphate + diphosphate(3-) | cytosol | 6.3.4.21 | FKEICJCK_00905 | -
thiazole phosphate synthesis | ATP(4-) + L-cysteine zwitterion + 1-deoxy-D-xylulose 5-phosphate(2-) + L-tyrosine => p-hydroxybenzyl alcohol + 4-methyl-5-(2-phosphonatooxyethyl)thiazole(2-) + L-alanine + adenosine 5'-monophosphate(2-) + CO2 + H2O + hydron + diphosphate(3-) | cytosol | - | FKEICJCK_03077 | -
triphosphoribosyl-dephospho-CoA synthase | ATP(4-) + 3'-dephospho-CoA(2-) => 2'-(5-triphosphoribosyl)-3'-dephospho-CoA(6-) + adenine | cytosol | 2.4.2.52 | FKEICJCK_00589 | -
thiamine-phosphate kinase | ATP(4-) + thiamine(1+) monophosphate(2-) => ADP(3-) + thiamine(1+) diphosphate(3-) | cytosol | 2.7.4.16 | FKEICJCK_00391 | -
thiamin pyrophosphatase | H2O + thiamine(1+) diphosphate(3-) => hydron + phosphate + thiamine(1+) monophosphate(2-) | cytosol | 3.6.1, 3.6.1.-, 3.6.1.15 | FKEICJCK_01106 | -
riboflavin synthase | 2 6,7-dimethyl-8-(1-D-ribityl)lumazine => 5-amino-6-(D-ribitylamino)uracil + riboflavin | cytosol | 2.5.1.9 | FKEICJCK_01643 | -
hydroxymethylpyrimidine kinase (ATP) | 4-amino-5-hydroxymethyl-2-methylpyrimidine + ATP(4-) => 4-amino-2-methyl-5-phosphonatooxymethylpyrimidine(2-) + ADP(3-) + hydron | cytosol | 2.7.1.49 | FKEICJCK_02080 or FKEICJCK_02401 | -
phosphomethylpyrimidine kinase | 4-amino-2-methyl-5-phosphonatooxymethylpyrimidine(2-) + ATP(4-) => 4-amino-2-methyl-5-diphosphonatooxymethylpyrimidine(3-) + ADP(3-) | cytosol | 2.7.4.7 | FKEICJCK_02080 | -
2-Methyl-4-amino-5-hydroxymethylpyrimidine diphosphatase | 4-amino-2-methyl-5-diphosphonatooxymethylpyrimidine(3-) + H2O => 4-amino-2-methyl-5-phosphonatooxymethylpyrimidine(2-) + hydron + phosphate | cytosol | - | FKEICJCK_00420 or FKEICJCK_01106 | -
isochorismate synthase | chorismate(2-) <=> isochorismate(2-) | cytosol | 5.4.4.2 | FKEICJCK_02246 | -
isochorismatase | H2O + isochorismate(2-) => 2,3-dihydroxy-2,3-dihydrobenzoate + pyruvate | cytosol | 3.3.2.1 | FKEICJCK_00570 | -
glutamate-1-semialdehyde aminotransferase | (S)-4-amino-5-oxopentanoic acid <=> 5-aminolevulinic acid | cytosol | 5.4.3.8 | FKEICJCK_00147 | -
porphobilinogen synthase | 2 5-aminolevulinic acid => 2 H2O + hydron + porphobilinogen(1-) | cytosol | 4.2.1.24 | FKEICJCK_00344 | -
hydroxymethylbilane synthase | H2O + 4 porphobilinogen(1-) => preuroporphyrinogen(8-) + 4 ammonium | cytosol | 2.5.1.61, 4.3.1.8 | FKEICJCK_03782 | -
uroporphyrinogen-III synthase | preuroporphyrinogen(8-) => H2O + uroporphyrinogen III(8-) | cytosol | 4.2.1.75 | FKEICJCK_03781 | -
uroporphyrinogen methyltransferase | 2 (S)-S-adenosyl-L-methionine + uroporphyrinogen III(8-) => 2 S-adenosyl-L-homocysteine zwitterion + precorrin-2(7-) + hydron | cytosol | 2.1.1.107 | FKEICJCK_03340 | -
4-amino-4-deoxychorismate synthase | chorismate(2-) + L-glutamine => 4-amino-4-deoxychorismate(1-) + L-glutamate(1-) | cytosol | 2.6.1.85 | FKEICJCK_01793 and FKEICJCK_03332 | -
4-aminobenzoate synthase | 4-amino-4-deoxychorismate(1-) => 4-aminobenzoate + hydron + pyruvate | cytosol | 4.1.3.38 | FKEICJCK_01068 or FKEICJCK_04019 | -
dihydropteroate synthase | 4-aminobenzoate + (2-amino-4-hydroxy-7,8-dihydropteridin-6-yl)methyl diphosphate(3-) => 7,8-dihydropteroate + diphosphate(3-) | cytosol | 2.5.1.15 | FKEICJCK_03147 | -
dihydrofolate synthase | ATP(4-) + 7,8-dihydropteroate + L-glutamate(1-) => ADP(3-) + dihydrofolate(2-) + hydron + phosphate | cytosol | 6.3.2.12, 6.3.2.17 | FKEICJCK_02297 | -
p-aminobenzoyl-glutamate hydrolase | N-(4-aminobenzoyl)-L-glutamate + H2O <=> 4-aminobenzoate + L-glutamate(1-) | cytosol | - | FKEICJCK_01316 and FKEICJCK_01317 | -
gamma-glutamylcysteine synthetase | ATP(4-) + L-cysteine zwitterion + L-glutamate(1-) => ADP(3-) + L-gamma-glutamyl-L-cysteinate(1-) + hydron + phosphate | cytosol | 6.3.2.2 | FKEICJCK_02667 | -
glutathione synthetase | ATP(4-) + L-gamma-glutamyl-L-cysteinate(1-) + glycine => ADP(3-) + glutathionate(1-) + hydron + phosphate | cytosol | 6.3.2.3 | FKEICJCK_02925 | -
nicotinamide-nucleotide amidase | H2O + NMN(-) => ammonium + nicotinate D-ribonucleotide(2-) | cytosol | 3.5.1.42 | FKEICJCK_02680 | -
NAD synthase (nh3) | ATP(4-) + deamido-NAD(2-) + ammonium => adenosine 5'-monophosphate(2-) + hydron + NAD(1-) + diphosphate(3-) | cytosol | 6.3.1.5, 6.3.5.1 | FKEICJCK_01722 | -
1-Deoxy-D-xylulose kinase | ATP(4-) + 1-deoxy-D-xylulose => ADP(3-) + 1-deoxy-D-xylulose 5-phosphate(2-) + hydron | cytosol | 2.7.1 | FKEICJCK_03540 | -
3-methyl-2-oxobutanoate hydroxymethyltransferase | 3-methyl-2-oxobutanoate + H2O + (6R)-5,10-methylenetetrahydrofolate(2-) => 2-dehydropantoate + (6S)-5,6,7,8-tetrahydrofolate(2-) | cytosol | 2.1.2.11 | FKEICJCK_00127 | -
thiamine kinase | ATP(4-) + thiamine(1+) => ADP(3-) + hydron + thiamine(1+) monophosphate(2-) | cytosol | 2.7.1.89 | FKEICJCK_01078 | -
Chorismate pyruvate lyase | chorismate(2-) => 4-hydroxybenzoate + pyruvate | cytosol | 4.1.3.40 | FKEICJCK_04019 or FKEICJCK_01068 | -
L-aspartate oxidase | L-aspartate(1-) + ubiquinone-8 => hydron + iminoaspartate + ubiquinol-8 | cytosol | - | FKEICJCK_02560 | -
quinolinate synthase | glycerone phosphate(2-) + iminoaspartate => 2 H2O + phosphate + quinolinate(2-) | cytosol | 2.5.1.72 | FKEICJCK_00724 | -
L-aspartate oxidase | L-aspartate(1-) + fumarate(2-) => hydron + iminoaspartate + succinate(2-) | cytosol | 1.5.99 | FKEICJCK_02560 | -
L-aspartate oxidase | L-aspartate(1-) + menaquinone-8 => hydron + iminoaspartate + menaquinol-8 | cytosol | - | FKEICJCK_02560 | -
L-aspartate oxidase | L-aspartate(1-) + dioxygen => hydrogen peroxide + hydron + iminoaspartate | cytosol | 1.4.3.16 | FKEICJCK_02560 | -
2,3-dihydroxybenzoylserine hydrolase | N-(2,3-dihydroxybenzoyl)-L-serinate + H2O => 2,3-dihydroxybenzoate + L-serine | cytosol | - | - | -
NMN nucleosidase | H2O + NMN(-) => hydron + nicotinamide + D-ribofuranose 5-phosphate(2-) | cytosol | 3.2.2.14 | - | -
adenosylmethionine-8-amino-7-oxononanoate transaminase | (8S)-8-amino-7-oxononanoic acid zwitterion + (S)-S-adenosyl-L-methionine <=> S-adenosyl-4-methylthio-2-oxobutanoate + (7R,8S)-7,8-diammoniononanoate | cytosol | 2.6.1.62 | FKEICJCK_00748 | -
dethiobiotin synthase | ATP(4-) + CO2 + (7R,8S)-7,8-diammoniononanoate => ADP(3-) + (4R,5S)-dethiobiotin(1-) + 3 hydron + phosphate | cytosol | 6.3.3.3 | FKEICJCK_00752 | -
glutathione hydralase (periplasmic) | glutathionate(1-) + H2O => L-cysteinylglycine zwitterion + L-glutamate(1-) | periplasm | 3.4.19, 3.4.19.13 | FKEICJCK_03417 | -
Malonyl-CoA methyltransferase | (S)-S-adenosyl-L-methionine + malonyl-CoA(5-) => S-adenosyl-L-homocysteine zwitterion + malonyl-CoA methyl ester(4-) | cytosol | - | FKEICJCK_00751 | -
tyrosine lyase | (S)-S-adenosyl-L-methionine + NADPH(4-) + L-tyrosine => p-cresol + 5'-deoxyadenosine + dehydroglycinate + hydron + L-methionine + NADP(3-) | cytosol | 4.1.99.19 | FKEICJCK_03966 | -
carboxy-S-adenosyl-L-methionine synthase | (S)-S-adenosyl-L-methionine + prephenate(2-) => S-adenosyl-S-carboxymethyl-L-homocysteine dizwitterion + H2O + keto-phenylpyruvate | cytosol | - | FKEICJCK_01852 | -
4-Hydroxy-L-threonine kinase | 4-hydroxy-L-threonine + ATP(4-) => ADP(3-) + hydron + 4-(phosphonatooxy)-L-threonine(2-) | cytosol | 2.7.1 | FKEICJCK_00002 | -
GTP cyclohydrolase II (25drapp) | GTP(4-) + 3 H2O => 2,5-diamino-6-(1-D-ribosylamino)pyrimidin-4(3H)-one 5'-phosphate(2-) + formate + 2 hydron + diphosphate(3-) | cytosol | 3.5.4.25 | FKEICJCK_01255 | -
GTP diphosphokinase | ATP(4-) + GTP(4-) => adenosine 5'-monophosphate(2-) + guanosine 3'-diphosphate 5'-triphosphate(7-) + hydron | cytosol | 2.7.6.5 | FKEICJCK_02765 | -
guanosine 3'-diphosphate 5'-triphosphate 3'-diphosphatase | guanosine 3'-diphosphate 5'-triphosphate(7-) + H2O => GTP(4-) + diphosphate(3-) | cytosol | 3.1.7.2 | FKEICJCK_03628 | -
GTP cyclohydrolase I | GTP(4-) + H2O => 7,8-dihydroneopterin 3'-triphosphate(4-) + formate + hydron | cytosol | 3.5.4.16 | FKEICJCK_02131 | -
Dihydroneopterin triphosphate pyrophosphatase | 7,8-dihydroneopterin 3'-triphosphate(4-) + H2O => 7,8-dihydroneopterin 3'-phosphate(2-) + hydron + diphosphate(3-) | cytosol | 3.6.1.67 | FKEICJCK_01847 or FKEICJCK_00094 | -
dihydroneopterin triphosphate 2'-epimerase | 7,8-dihydroneopterin 3'-triphosphate(4-) <=> 7,8-dihydromonapterin 3-triphosphate(4-) | cytosol | 5.1.99. | FKEICJCK_02285 | -
6-carboxy-5,6,7,8-tetrahydropterin synthase | 7,8-dihydroneopterin 3'-triphosphate(4-) + H2O => acetaldehyde + 5,6,7,8-tetrahydropterin-6-carboxylate + hydron + triphosphate(4-) | cytosol | 4.1.2.50 | FKEICJCK_02746 | -
guanosine-3',5'-bis(diphosphate) 3'-diphosphatase | H2O + guanosine 3',5'-bis(diphosphate)(6-) => GDP(3-) + diphosphate(3-) | cytosol | 3.1.7.2 | FKEICJCK_03628 | -
GDP diphosphokinase | ATP(4-) + GDP(3-) => adenosine 5'-monophosphate(2-) + hydron + guanosine 3',5'-bis(diphosphate)(6-) | cytosol | 2.7.6.5 | FKEICJCK_02765 or FKEICJCK_03628 | -

Subsystem: Cofactor and Prosthetic Group Biosynthesis